One subsystem of miBC2022_Pumilibacter_muris_CLA_AA_M08-draft (thh32/MiMiC2), a genome-scale metabolic model of an organism or community that the file does not name: 8 reactions and 2 genes.

1. acetyl-CoA:oxaloacetate C-acetyltransferase (thioester-hydrolysing), EC 2.3.3.16, 2.3.3.1, 4.1.3.7
   H2O + Acetyl-CoA + Oxaloacetate => H+ + CoA + Citrate  (cytosol)
   Genes: NODE_1_length_542186_cov_348.989008_158300_159664

2. citrate hydroxymutase, EC 4.2.1.3, 4.2.1.4
   Citrate <=> Isocitrate  (cytosol)
   Genes: NODE_3_length_264418_cov_367.729160_202343_204253

3. isocitrate hydro-lyase (cis-aconitate-forming), EC 4.2.1.3, 4.2.1.4
   Isocitrate <=> H2O + cis-Aconitate  (cytosol)
   Genes: NODE_3_length_264418_cov_367.729160_202343_204253

4. citrate hydro-lyase (cis-aconitate-forming), EC 4.2.1.3, 4.2.1.4
   Citrate <=> H2O + cis-Aconitate  (cytosol)
   Genes: NODE_3_length_264418_cov_367.729160_202343_204253

5. isocitrate hydro-lyase (cis-aconitate-forming), EC 4.2.1.3, 4.2.1.4
   D-threo-Isocitric acid <=> H2O + cis-Aconitate  (cytosol)
   Genes: NODE_3_length_264418_cov_367.729160_202343_204253

6. isocitrate hydro-lyase (cis-aconitate-forming), EC 4.2.1.3, 4.2.1.4
   D-erythro-Isocitric acid <=> H2O + cis-Aconitate  (cytosol)
   Genes: NODE_3_length_264418_cov_367.729160_202343_204253

7. citrate hydroxymutase, EC 4.2.1.3, 4.2.1.4
   Citrate <=> D-threo-Isocitric acid  (cytosol)
   Genes: NODE_3_length_264418_cov_367.729160_202343_204253

8. citrate hydroxymutase, EC 4.2.1.3, 4.2.1.4
   Citrate <=> D-erythro-Isocitric acid  (cytosol)
   Genes: NODE_3_length_264418_cov_367.729160_202343_204253

Subsystem: glyoxylate cycle